One subsystem of AGORA2 Escherichia coli BL21DE3, a genome-scale metabolic model of Escherichia coli BL21DE3, version 2.01: 3 reactions and 2 genes.

- 6,7-dihydrobiopterin + H+ + NADH -> NAD+ + 5,6,7,8-tetrahydrobiopterin in the cytosol. 6, 7-Dihydropteridine Reductase (EC 1.5.1.34), encoded by B21_RS02730.
- GTP + H2O -> 7,8-dihydroneopterin 3-triphosphate(4-) + Formate + H+ in the cytosol. GTP Cyclohydrolase I (EC 3.5.4.16), encoded by 469008.4.1551_1.peg.
- 6,7-dihydrobiopterin + H+ + NADPH -> NADP+ + 5,6,7,8-tetrahydrobiopterin in the cytosol. NADPH:6, 7-Dihydropteridine Oxidoreductase Ec:1.5.1.34, encoded by B21_RS02730.

Subsystem: Tetrahydrobiopterin metabolism